One subsystem of iAF1260 (opencobra/m_model_collection), a genome-scale metabolic model of Escherichia coli str. K-12 substr. MG1655: 4 reactions and 2 genes.
The model file names no subsystems; reactions are grouped by the subsystem or pathway that their identifiers have in BiGG, VMH, KEGG or MetaCyc, so a group may be only a fragment of its pathway.

1. cytidine transport in via proton symport, reversible (periplasm)
   H+ [periplasm] + Cytidine [periplasm] <-> H+ [cytosol] + Cytidine [cytosol]
   Genes: xapB

2. thymidine transport in via proton symport, reversible (periplasm)
   H+ [periplasm] + Thymidine [periplasm] <-> Thymidine [cytosol] + H+ [cytosol]
   Genes: xapB

3. uracil transport in via proton symport, reversible (periplasm)
   Uracil [periplasm] + H+ [periplasm] <-> H+ [cytosol] + Uracil [cytosol]
   Genes: rutG

4. uridine transport in via proton symport, reversible (periplasm)
   Uridine [periplasm] + H+ [periplasm] <-> H+ [cytosol] + Uridine [cytosol]
   Genes: xapB

Subsystem: Transport, periplasmatic